AGORA 1.03 Stoquefichus massiliensis AP9: Pentose phosphate pathway
Organism: Stoquefichus massiliensis AP9
16 reactions and 22 genes.

reaction | equation | compartment | EC | gene rule | PMID
DRBK: Deoxyribokinase | ATP + 2-deoxy-D-ribose → 2-deoxy-D-ribose 5-phosphate(2-) + ADP + proton | cytosol | 2.7.1.15 | g.208018.CDS.1715 | -
DRPAr: 2-Deoxy-D-ribose-5-phosphate acetaldehyde-lyase | 2-deoxy-D-ribose 5-phosphate(2-) ⇌ acetaldehyde + Glyceraldehyde 3-phosphate | cytosol | - | g.208018.CDS.2542 or g.208018.CDS.1029 or g.208018.CDS.244 | -
EDA_R: 2-dehydro-3-deoxy-D-gluconate-6-phosphate | 2-Dehydro-3-deoxy-D-gluconate 6-phosphate ⇌ Glyceraldehyde 3-phosphate + pyruvate | cytosol | - | g.208018.CDS.3424 and (g.208018.CDS.718 or g.208018.CDS.3424) | -
TALA: Transaldolase | Glyceraldehyde 3-phosphate + Sedoheptulose 7-phosphate ⇌ D-Erythrose 4-phosphate + D-Fructose 6-phosphate | cytosol | 2.2.1.2 | g.208018.CDS.3220 | -
FBA3: Sedoheptulose 1,7-bisphosphate D-glyceraldehyde-3-phosphate-lyase | Sedoheptulose 1,7-bisphosphate ⇌ Dihydroxyacetone phosphate + D-Erythrose 4-phosphate | cytosol | 4.1.2, 4.1.2.13 | g.208018.CDS.537 | -
TKT2: Transketolase | D-Erythrose 4-phosphate + D-xylulose 5-phosphate(2-) ⇌ D-Fructose 6-phosphate + Glyceraldehyde 3-phosphate | cytosol | 2.2.1.1 | g.208018.CDS.2172 | -
TKT1: Transketolase | alpha-D-Ribose 5-phosphate + D-xylulose 5-phosphate(2-) ⇌ Glyceraldehyde 3-phosphate + Sedoheptulose 7-phosphate | cytosol | 2.2.1.1 | g.208018.CDS.2172 | -
PFK_3: ATPSedoheptulose 7-phosphate 1-phosphotransferase | ATP + Sedoheptulose 7-phosphate → ADP + proton + Sedoheptulose 1,7-bisphosphate | cytosol | 2.7.1, 2.7.1.11 | g.208018.CDS.2937 or g.208018.CDS.2739 or g.208018.CDS.1864 or g.208018.CDS.2197 | -
r0570: 2-Deoxy-D-Ribose 1-Phosphate 1, 5-Phosphomutase Ec:5.4.2.7 | 2-Deoxy-D-ribose 1-phosphate ⇌ 2-deoxy-D-ribose 5-phosphate(2-) | cytosol | - | g.208018.CDS.2548 | -
PGL: 6-Phosphogluconolactonase | 6-phospho-D-glucono-1,5-lactone + Water → 6-Phospho-D-gluconate + proton | cytosol | 3.1.1.31 | g.208018.CDS.2396 or g.208018.CDS.1245 | -
PPM: Phosphopentomutase | alpha-D-Ribose 1-phosphate ⇌ alpha-D-Ribose 5-phosphate | cytosol | 5.4.2, 5.4.2.2, 5.4.2.7 | g.208018.CDS.2548 | -
PRPPS: Phosphoribosylpyrophosphate Synthetase | ATP + alpha-D-Ribose 5-phosphate ⇌ AMP + proton + 5-Phospho-alpha-D-ribose 1-diphosphate | cytosol | 2.7.6.1 | g.208018.CDS.1195 | -
RPI: Ribose-5-Phosphate Isomerase | alpha-D-Ribose 5-phosphate ⇌ D-ribulose 5-phosphate(2-) | cytosol | 5.3.1.6 | g.208018.CDS.1306 | -
RPE: Ribulose 5-Phosphate 3-Epimerase | D-ribulose 5-phosphate(2-) ⇌ D-xylulose 5-phosphate(2-) | cytosol | 5.1.3.1 | (g.208018.CDS.2144 or g.208018.CDS.670) or g.208018.CDS.2497 | -
RBK: Ribokinase | ATP + D-ribose → ADP + proton + alpha-D-Ribose 5-phosphate | cytosol | 2.7.1.15 | g.208018.CDS.1715 | -
RBK_D: D-Ribulokinase | ATP + D-ribulose → ADP + proton + D-ribulose 5-phosphate(2-) | cytosol | - | g.208018.CDS.1927 | -

Genes: g.208018.CDS.1715, g.208018.CDS.2542, g.208018.CDS.1029, g.208018.CDS.244, g.208018.CDS.3424, g.208018.CDS.718, g.208018.CDS.537, g.208018.CDS.2937, g.208018.CDS.2739, g.208018.CDS.1864, g.208018.CDS.2197, g.208018.CDS.2396, g.208018.CDS.1245, g.208018.CDS.2548, g.208018.CDS.1195, g.208018.CDS.1927, g.208018.CDS.2144, g.208018.CDS.670, g.208018.CDS.2497, g.208018.CDS.1306, g.208018.CDS.3220, g.208018.CDS.2172